SRR9275233.asm1 (Gibbons-Lab/2021_microbiome_course_data): Sulfur metabolism
Organism: an organism or community that the file does not name
4 reactions and 3 genes.
The model file names no subsystems; reactions are grouped by the subsystem or pathway that their identifiers have in BiGG, VMH, KEGG or MetaCyc, so a group may be only a fragment of its pathway.

- Adenosine 5'-phosphosulfate + Reduced thioredoxin -> AMP + 2 H+ + Sulfite + Oxidized thioredoxin in the cytosol. Adenosine 5'-phosphosulfate reductase; (EC 1.8.4.10), encoded by k141_156_14 or k141_206_82.
- Reduced FMN + O2 + Taurine -> Aminoacetaldehyde + FMN C17H19N4O9P + H2O + H+ + Sulfite in the cytosol. FMNH2 dependent monooxygenase, no gene assigned.
- Methanethiol + 3 H2O + 3 NADP+ <-> 4 H+ + Methanesulfonate + 3 NADPH in the cytosol. Metanesulfonate reductase  NADPH2 (EC 1.8.2.2), no gene assigned.
- 2 H+ [periplasm] + 3 Menaquinol 8 [cytosol] + Sulfite [periplasm] -> 3 H2O [periplasm] + Hydrogen sulfide [periplasm] + 3 Menaquinone 8 [cytosol]. Sulfite reductase (menaquinol) periplasmic, encoded by k141_243_23.